AGORA2 Enterococcus faecalis T18: Arginine and proline metabolism
Organism: Enterococcus faecalis T18
15 reactions and 19 genes.

reaction | equation | compartment | EC | gene rule | PMID
5DOAN: 5-deoxyadenosine nuclosidase | 5-Deoxyadenosine + H2O -> 5-deoxyribose + Adenine | cytosol | - | - | -
ADMDC: Adenosylmethionine Decarboxylase | S-Adenosyl-L-methionine + H+ -> S-Adenosylmethioninamine + CO2 | cytosol | 4.1.1.50 | - | -
AGMD: Agmantine deiminase | agmatinium(2+) + H2O -> N-Carbamoylputrescine + Ammonium | cytosol | 3.5.3.12 | WMY_RS05875 | -
ARGDA: Arginine deiminase | L-arginine + H2O -> L-citrulline + Ammonium | cytosol | 3.5.3.6 | WMY_RS03905 | -
CBMKr: Carbamate kinase | ATP + CO2 + Ammonium <-> ADP + Carbamoyl phosphate + 2 H+ | cytosol | 2.7.2.2 | WMY_RS04885 or WMY_RS13825 or WMY_RS03915 or WMY_RS05880 | -
EHGLAT: L-Erythro-4-Hydroxyglutamate:2-Oxoglutarate Aminotransferase | 2-Oxoglutarate + erythro-4-hydroxy-L-glutamate(1-) -> 4-hydroxy-2-oxoglutarate(2-) + L-glutamate | cytosol | 2.6.1.1 | WMY_RS06915 or WMY_RS03960 or WMY_RS12910 | -
DDPGA: 2-dehydro-3-deoxy-phosphogluconate aldolase | 4-hydroxy-2-oxoglutarate(2-) <-> glyoxylate + Pyruvate | cytosol | 4.1.2.14 | (WMY_RS05070 or WMY_RS16345) and (WMY_RS16345 or WMY_RS05070) | -
GLU5K: glutamate 5-kinase | ATP + L-glutamate -> ADP + L-Glutamate 5-phosphate | cytosol | 2.7.2.11 | 1169296.3.78.peg | -
G5SDr: Glutamate-5-semialdehyde dehydrogenase, reversible | L-Glutamate 5-phosphate + H+ + NADPH <-> L-Glutamate 5-semialdehyde + NADP+ + phosphate | cytosol | 1.2.1.41 | 1169296.3.77.peg | -
ORNTAC: ornithine transacetylase | N(2)-acetyl-L-ornithine + L-glutamate <-> N-acetyl-L-glutamate(2-) + Ornithine | cytosol | 2.3.1.35 | 1169296.3.2059_17.peg or 1169296.3.2586_17.peg | -
ORNCD: ornithine cyclodeaminase | Ornithine -> Ammonium + L-proline | cytosol | 4.3.1.12 | 1169296.3.147.peg | -
P5CRyr: L-ProlineNADP+ 5-oxidoreductase | NADP+ + L-proline <-> 1-Pyrroline-5-carboxylate + 2 H+ + NADPH | cytosol | 1.5.1.2 | WMY_RS07245 or WMY_RS13290 | -
PRO1x: L-ProlineNAD+ 5-Oxidoreductase | NAD+ + L-proline -> 1-Pyrroline-5-carboxylate + 2 H+ + NADH | cytosol | 1.5.1.2, 1.5.99.8 | WMY_RS13290 or WMY_RS07245 | -
ORNTA: ornithine transaminase | 2-Oxoglutarate + Ornithine -> L-Glutamate 5-semialdehyde + L-glutamate | cytosol | 2.6.1.13 | - | -
MTAN: methylthioadenosine nucleosidase | 5-Methylthioadenosine + H2O -> 5-Methylthio-D-ribose + Adenine | cytosol | 3.2.2.16 | WMY_RS14380 and WMY_RS14380 | -

Genes: WMY_RS05875, WMY_RS03905, WMY_RS04885, WMY_RS13825, WMY_RS03915, WMY_RS05880, WMY_RS05070, WMY_RS16345, WMY_RS06915, WMY_RS03960, WMY_RS12910, 1169296.3.77.peg, 1169296.3.78.peg, WMY_RS14380, 1169296.3.147.peg, 1169296.3.2059_17.peg, 1169296.3.2586_17.peg, WMY_RS07245, WMY_RS13290